A KEGG organism pathway
Organism: Mannheimia haemolytica M42548 (Prokaryotes > Bacteria > other Gammaproteobacteria > Mannheimia)
The steps and any description are KEGG's general ones. This genome's genes are matched to them by orthology.

Reactions
* L-Seryl-tRNA(Sec) + Selenophosphoric acid => L-Selenocysteinyl-tRNA(Sec). L-Seryl-tRNA(Sec) + Selenophosphoric acid <=> L-Selenocysteinyl-tRNA(Sec) + Orthophosphate (R08219, EC 2.9.1.1). Catalysed by L-seryl-tRNA(Ser) seleniumtransferase: selA (MHH_c06070).
* L-Selenocysteine => L-Selenocystathionine. O-Phosphorylhomoserine + L-Selenocysteine <=> L-Selenocystathionine + Orthophosphate (R04944, EC 2.5.1.48). Catalysed by cystathionine gamma-synthase: metB (MHH_c20350).
* L-Selenocystathionine => Selenohomocysteine. L-Selenocystathionine + H2O <=> Selenohomocysteine + Ammonia + Pyruvate (R04941, EC 4.4.1.13). Catalysed by cysteine-S-conjugate beta-lyase: metC (MHH_c14010).
* Selenohomocysteine => L-Selenomethionine. Selenohomocysteine + 5-Methyltetrahydropteroyltri-L-glutamate <=> L-Selenomethionine + Tetrahydropteroyltri-L-glutamate (R09365, EC 2.1.1.13, 2.1.1.14). Catalysed by 5-methyltetrahydrofolate--homocysteine methyltransferase: metH1 (MHH_c12100); 5-methyltetrahydropteroyltriglutamate--homocysteine methyltransferase: metE (MHH_c28370).
* L-Selenomethionine => Selenomethionyl-tRNA(Met). ATP + L-Selenomethionine + tRNA(Met) <=> AMP + Diphosphate + Selenomethionyl-tRNA(Met) (R04773, EC 6.1.1.10). Catalysed by methionyl-tRNA synthetase: metG (MHH_c13830).
* L-Selenocysteine => L-Selenocystathionine. O-Succinyl-L-homoserine + L-Selenocysteine <=> L-Selenocystathionine + Succinate (R04946, EC 2.5.1.48). Catalysed by cystathionine gamma-synthase: metB.
* Selenite => Hydrogen selenide. Hydrogen selenide + 3 NADP+ + 3 H2O <=> Selenite + 3 NADPH + 5 H+ (R03596, EC 1.8.1.9). Catalysed by thioredoxin reductase (NADPH): trxB (MHH_c27680).
* Methylselenic acid => Methaneselenol. 2 NADPH + 2 H+ + Methylselenic acid <=> 2 NADP+ + 2 H2O + Methaneselenol (R09372, EC 1.8.1.9). Catalysed by thioredoxin reductase (NADPH): trxB.

Name of this pathway: Selenocompound metabolism - Mannheimia haemolytica M42548
KEGG pathway mhx00450
Class: Metabolism > Metabolism of other amino acids
